KBase model GCF_000019405.1: Transport
Organism: Histophilus somni 2336
61 reactions and 52 genes.
The model file names no subsystems; reactions are grouped by the subsystem or pathway that their identifiers have in BiGG, VMH, KEGG or MetaCyc, so a group may be only a fragment of its pathway.

1. Transport of dicarboxylates, extracellular, EC 2.A.56.-.-
   H+ [extracellular space] + Fumarate [extracellular space] <-> H+ [cytosol] + Fumarate [cytosol]
   Genes: (HSM_RS09885 and HSM_RS01530) or HSM_RS00120

2. Transport of succinate, extracellular, EC 2.A.56.-.-
   Succinate [extracellular space] + H+ [extracellular space] <-> Succinate [cytosol] + H+ [cytosol]
   Genes: (HSM_RS01530 and HSM_RS09885) or HSM_RS00120

3. L-methionine R-oxide transport via ABC system
   H2O [cytosol] + ATP [cytosol] + L-methionine R-oxide [extracellular space] -> ADP [cytosol] + Phosphate [cytosol] + H+ [cytosol] + L-methionine R-oxide [cytosol]
   Genes: HSM_RS02895 and HSM_RS02900

4. Lead (Pb+2) ABC transporter
   H2O [cytosol] + ATP [cytosol] + Pb [cytosol] -> ADP [cytosol] + Phosphate [cytosol] + H+ [cytosol] + Pb [extracellular space]
   Genes: HSM_RS08920

5. oligopeptide-transporting ATPase, EC 3.6.3.23, 3.A.1.5.-
   H2O [cytosol] + ATP [cytosol] + L-alanylglycine [extracellular space] -> ADP [cytosol] + Phosphate [cytosol] + H+ [cytosol] + L-alanylglycine [cytosol]
   Genes: (HSM_RS04030 and HSM_RS03280) or oppC [HSM_RS03560] or HSM_RS04035 or (HSM_RS06540 and HSM_RS03575 and HSM_RS03570)

6. Dipeptide transport via ABC system (ala-thr), EC 3.A.1.5.-
   H2O [cytosol] + ATP [cytosol] + ala-L-Thr-L [extracellular space] -> ADP [cytosol] + Phosphate [cytosol] + H+ [cytosol] + ala-L-Thr-L [cytosol]
   Genes: (HSM_RS04030 and HSM_RS03280) or oppC [HSM_RS03560] or HSM_RS04035 or (HSM_RS06540 and HSM_RS03575 and HSM_RS03570)

7. phosphate ABC transporter permease protein
   PPi [cytosol] + H+ [cytosol] -> PPi [extracellular space] + H+ [extracellular space]
   Genes: HSM_RS01895

8. Transport of putrescine, extracellular
   H+ [extracellular space] + Putrescine [extracellular space] -> H+ [cytosol] + Putrescine [cytosol]
   Genes: potE [HSM_RS02225]

9. Dipeptide transport via ABC system (ala-glu), EC 3.A.1.5.-
   H2O [cytosol] + ATP [cytosol] + ala-L-glu-L [extracellular space] -> ADP [cytosol] + Phosphate [cytosol] + H+ [cytosol] + ala-L-glu-L [cytosol]
   Genes: (HSM_RS03280 and HSM_RS04030) or oppC [HSM_RS03560] or HSM_RS04035 or (HSM_RS06540 and HSM_RS03575 and HSM_RS03570)

10. salicin transport via PEP:Pyr PTS
   Phosphoenolpyruvate [cytosol] + Salicin [extracellular space] <-> Pyruvate [cytosol] + Salicin-6P [cytosol]
   Genes: ptsI [HSM_RS05230]

11. glycerol-3-phosphate transport in via proton symport
   H+ [extracellular space] + Glycerol-3-phosphate [extracellular space] <-> H+ [cytosol] + Glycerol-3-phosphate [cytosol]
   Genes: glpT [HSM_RS09075]

12. Branched chain amino acid:H+ symporter (Leucine)
   H+ [extracellular space] + L-Leucine [extracellular space] <-> H+ [cytosol] + L-Leucine [cytosol]
   Genes: brnQ [HSM_RS02580]

13. oligopeptide-transporting ATPase, EC 3.6.3.23, 3.A.1.5.-
   H2O [cytosol] + ATP [cytosol] + Cys-Gly [extracellular space] -> ADP [cytosol] + Phosphate [cytosol] + H+ [cytosol] + Cys-Gly [cytosol]
   Genes: (HSM_RS04030 and HSM_RS03280) or oppC [HSM_RS03560] or HSM_RS04035 or (HSM_RS06540 and HSM_RS03575 and HSM_RS03570)

14. transport of (r)-3-hydroxybutanoate [extraorganism-cytosol](passive)
   (R)-3-Hydroxybutanoate [extracellular space] <-> (R)-3-Hydroxybutanoate [cytosol]
   Genes: HSM_RS04165

15. Ammonia transport via diffusion
   NH3 [extracellular space] <-> NH3 [cytosol]
   Genes: HSM_RS05205

16. oligopeptide-transporting ATPase, EC 3.6.3.23, 3.A.1.5.-
   H2O [cytosol] + ATP [cytosol] + Gly-Met [extracellular space] -> ADP [cytosol] + Phosphate [cytosol] + H+ [cytosol] + Gly-Met [cytosol]
   Genes: (HSM_RS04030 and HSM_RS03280) or oppC [HSM_RS03560] or HSM_RS04035 or (HSM_RS06540 and HSM_RS03575 and HSM_RS03570)

17. cytochrome oxidase bo3 (ubiquinol-8: 2.5 protons)
   0.5 O2 [cytosol] + 2.5 H+ [cytosol] + Ubiquinol-8 [cytosol] -> H2O [cytosol] + 2.5 H+ [extracellular space] + Ubiquinone-8 [cytosol]
   Genes: (HSM_RS00645 and cydB [HSM_RS00650]) or (cydC [HSM_RS05310] and HSM_RS06190 and cydD [HSM_RS05315])

18. Hexadecanoate transport via proton symport
   H+ [extracellular space] + Palmitate [extracellular space] <-> H+ [cytosol] + Palmitate [cytosol]
   Genes: HSM_RS06550 and HSM_RS01745

19. oligopeptide-transporting ATPase, EC 3.6.3.23, 3.A.1.5.-
   H2O [cytosol] + ATP [cytosol] + ala-L-asp-L [extracellular space] -> ADP [cytosol] + Phosphate [cytosol] + H+ [cytosol] + ala-L-asp-L [cytosol]
   Genes: (HSM_RS04030 and HSM_RS03280) or oppC [HSM_RS03560] or HSM_RS04035 or (HSM_RS06540 and HSM_RS03575 and HSM_RS03570)

20. Branched chain amino acid:H+ symporter (Isoleucine)
   H+ [extracellular space] + L-Isoleucine [extracellular space] <-> H+ [cytosol] + L-Isoleucine [cytosol]
   Genes: brnQ [HSM_RS02580]

21. melibiose transport in via symport
   H+ [extracellular space] + Melibiose [extracellular space] <-> H+ [cytosol] + Melibiose [cytosol]
   Genes: HSM_RS02090

22. Gly-Phe ABC transporters, EC 3.A.1.5.-
   H2O [cytosol] + ATP [cytosol] + Gly-Phe [extracellular space] -> ADP [cytosol] + Phosphate [cytosol] + H+ [cytosol] + Gly-Phe [cytosol]
   Genes: (HSM_RS04030 and HSM_RS03280) or oppC [HSM_RS03560] or HSM_RS04035 or (HSM_RS06540 and HSM_RS03575 and HSM_RS03570)

23. Aspartate-H+ symport
   L-Aspartate [extracellular space] + H+ [extracellular space] <-> L-Aspartate [cytosol] + H+ [cytosol]
   Genes: HSM_RS00120

24. Gly-Cys ABC transporters, EC 3.A.1.5.-
   H2O [cytosol] + ATP [cytosol] + Gly-Cys [extracellular space] -> ADP [cytosol] + Phosphate [cytosol] + H+ [cytosol] + Gly-Cys [cytosol]
   Genes: (HSM_RS03280 and HSM_RS04030) or oppC [HSM_RS03560] or HSM_RS04035 or (HSM_RS06540 and HSM_RS03575 and HSM_RS03570)

25. oligopeptide-transporting ATPase, EC 3.6.3.23, 3.A.1.5.-
   H2O [cytosol] + ATP [cytosol] + Gly-Gln [extracellular space] -> ADP [cytosol] + Phosphate [cytosol] + H+ [cytosol] + Gly-Gln [cytosol]
   Genes: (HSM_RS04030 and HSM_RS03280) or oppC [HSM_RS03560] or HSM_RS04035 or (HSM_RS06540 and HSM_RS03575 and HSM_RS03570)

26. L-asparagine transport in via proton symport
   H+ [extracellular space] + L-Asparagine [extracellular space] <-> H+ [cytosol] + L-Asparagine [cytosol]
   Genes: HSM_RS00120

27. monosaccharide-transporting ATPase, EC 3.6.3.17
   H2O [cytosol] + ATP [cytosol] + Thyminose [extracellular space] -> ADP [cytosol] + Phosphate [cytosol] + H+ [cytosol] + Thyminose [cytosol]
   Genes: HSM_RS06375 and rbsA [HSM_RS00455] and HSM_RS06395 and HSM_RS06400 and HSM_RS06405 and rbsC [HSM_RS00460] and rbsB [HSM_RS00465] and HSM_RS06380 and rbsD [HSM_RS00450]

28. Inorganic phosphate transporter, EC 2.A.20.-.-
   Phosphate [extracellular space] + H+ [extracellular space] <-> Phosphate [cytosol] + H+ [cytosol]
   Genes: HSM_RS01895

29. ZN2t4
   Zn2+ [cytosol] + H+ [extracellular space] + K+ [extracellular space] <-> Zn2+ [extracellular space] + H+ [cytosol] + K+ [cytosol]
   Genes: HSM_RS08970

30. L-tryptophan transport in via proton symport, EC 2.A.3.1.-
   L-Tryptophan [extracellular space] + H+ [extracellular space] <-> L-Tryptophan [cytosol] + H+ [cytosol]
   Genes: HSM_RS02365 and HSM_RS06565

31. Gly-Try ABC transporters, EC 3.A.1.5.-
   H2O [cytosol] + ATP [cytosol] + Gly-Tyr [extracellular space] -> ADP [cytosol] + Phosphate [cytosol] + H+ [cytosol] + Gly-Tyr [cytosol]
   Genes: (HSM_RS04030 and HSM_RS03280) or oppC [HSM_RS03560] or HSM_RS04035 or (HSM_RS06540 and HSM_RS03575 and HSM_RS03570)

32. Proton sodium antiport
   H+ [cytosol] + Na+ [extracellular space] <-> H+ [extracellular space] + Na+ [cytosol]
   Genes: nhaA [HSM_RS07395] or HSM_RS06500 or (nhaC [HSM_RS06525] and HSM_RS06500)

33. Tetradecanoate transport via proton symport
   H+ [extracellular space] + Myristic acid [extracellular space] <-> H+ [cytosol] + Myristic acid [cytosol]
   Genes: HSM_RS06550 and HSM_RS01745

34. cobalt transport in/out via permease (no H+)
   Co2+ [cytosol] <-> Co2+ [extracellular space]
   Genes: corA [HSM_RS09385]

35. L-methionine S-oxide transport via ABC system
   H2O [cytosol] + ATP [cytosol] + L-Methionine S-oxide [extracellular space] -> ADP [cytosol] + Phosphate [cytosol] + H+ [cytosol] + L-Methionine S-oxide [cytosol]
   Genes: HSM_RS02895 and HSM_RS02900

36. oligopeptide-transporting ATPase, EC 3.6.3.23, 3.A.1.5.-
   H2O [cytosol] + ATP [cytosol] + Ala-Leu [extracellular space] -> ADP [cytosol] + Phosphate [cytosol] + H+ [cytosol] + Ala-Leu [cytosol]
   Genes: (HSM_RS04030 and HSM_RS03280) or oppC [HSM_RS03560] or HSM_RS04035 or (HSM_RS06540 and HSM_RS03575 and HSM_RS03570)

37. cadminum transport out via antiport
   H+ [extracellular space] + K+ [extracellular space] + Cd2+ [cytosol] <-> H+ [cytosol] + K+ [cytosol] + Cd2+ [extracellular space]
   Genes: HSM_RS08970

38. oligopeptide-transporting ATPase, EC 3.6.3.23
   H2O [cytosol] + ATP [cytosol] + gly-asp-L [extracellular space] -> ADP [cytosol] + Phosphate [cytosol] + H+ [cytosol] + gly-asp-L [cytosol]
   Genes: (HSM_RS03280 and HSM_RS04030) or oppC [HSM_RS03560] or HSM_RS04035 or (HSM_RS06540 and HSM_RS03575 and HSM_RS03570)

39. Hypoxanthine ion-coupled transport
   H+ [extracellular space] + HYXN [extracellular space] <-> H+ [cytosol] + HYXN [cytosol]
   Genes: HSM_RS06830

40. Dipeptide transport via ABC system (gly-pro-L), EC 3.A.1.5.-
   H2O [cytosol] + ATP [cytosol] + gly-pro-L [extracellular space] -> ADP [cytosol] + Phosphate [cytosol] + H+ [cytosol] + gly-pro-L [cytosol]
   Genes: (HSM_RS04030 and HSM_RS03280) or oppC [HSM_RS03560] or HSM_RS04035 or (HSM_RS06540 and HSM_RS03575 and HSM_RS03570)

41. D-ribose transport out via ABC system, EC 3.A.1.2.-
   H2O [cytosol] + ATP [cytosol] + D-Ribose [cytosol] -> ADP [cytosol] + Phosphate [cytosol] + H+ [cytosol] + D-Ribose [extracellular space]
   Genes: HSM_RS06375 and rbsA [HSM_RS00455] and HSM_RS06395 and HSM_RS06400 and HSM_RS06405 and rbsC [HSM_RS00460] and rbsB [HSM_RS00465] and HSM_RS06380 and rbsD [HSM_RS00450]

42. Gly-Leu ABC transporters, EC 3.A.1.5.-
   H2O [cytosol] + ATP [cytosol] + Gly-Leu [extracellular space] -> ADP [cytosol] + Phosphate [cytosol] + H+ [cytosol] + Gly-Leu [cytosol]
   Genes: (HSM_RS04030 and HSM_RS03280) or oppC [HSM_RS03560] or HSM_RS04035 or (HSM_RS06540 and HSM_RS03575 and HSM_RS03570)

43. TYRt6, EC 2.A.3.1.-
   H+ [extracellular space] + L-Tyrosine [extracellular space] <-> H+ [cytosol] + L-Tyrosine [cytosol]
   Genes: HSM_RS06460 and HSM_RS08145

44. ABC-type manganese permease complex, EC 3.6.3.35, 3.A.1.15.-, 7.2.2.c
   H2O [cytosol] + ATP [cytosol] + Mn2+ [extracellular space] -> ADP [cytosol] + Phosphate [cytosol] + Mn2+ [cytosol] + H+ [cytosol]
   Genes: HSM_RS01000 and HSM_RS00990 and HSM_RS01005 and HSM_RS00995

45. O2 transport via diffusion
   O2 [extracellular space] <-> O2 [cytosol]

46. Dipeptide transport via ABC system (gly-glu)
   H2O [cytosol] + ATP [cytosol] + gly-glu-L [extracellular space] -> ADP [cytosol] + Phosphate [cytosol] + H+ [cytosol] + gly-glu-L [cytosol]
   Genes: (HSM_RS03280 and HSM_RS04030) or oppC [HSM_RS03560] or HSM_RS04035 or (HSM_RS06540 and HSM_RS03575 and HSM_RS03570)

47. L-valine transport in via proton symport
   H+ [extracellular space] + L-Valine [extracellular space] <-> H+ [cytosol] + L-Valine [cytosol]
   Genes: brnQ [HSM_RS02580]

48. oligopeptide-transporting ATPase, EC 3.6.3.23, 3.A.1.5.-
   H2O [cytosol] + ATP [cytosol] + Ala-Gln [extracellular space] -> ADP [cytosol] + Phosphate [cytosol] + H+ [cytosol] + Ala-Gln [cytosol]
   Genes: (HSM_RS03280 and HSM_RS04030) or oppC [HSM_RS03560] or HSM_RS04035 or (HSM_RS06540 and HSM_RS03575 and HSM_RS03570)

49. Uracil permease, EC 2.A.40.-.-
   H+ [extracellular space] + Uracil [extracellular space] <-> H+ [cytosol] + Uracil [cytosol]
   Genes: HSM_RS01450

50. Dipeptide transport via ABC system (met-ala), EC 3.A.1.5.-
   H2O [cytosol] + ATP [cytosol] + met-L-ala-L [extracellular space] -> ADP [cytosol] + Phosphate [cytosol] + H+ [cytosol] + met-L-ala-L [cytosol]
   Genes: (HSM_RS04030 and HSM_RS03280) or oppC [HSM_RS03560] or HSM_RS04035 or (HSM_RS06540 and HSM_RS03575 and HSM_RS03570)

51. Dipeptide transport via ABC system (gly-asn), EC 3.A.1.5.-
   H2O [cytosol] + ATP [cytosol] + gly-asn-L [extracellular space] -> ADP [cytosol] + Phosphate [cytosol] + H+ [cytosol] + gly-asn-L [cytosol]
   Genes: (HSM_RS03280 and HSM_RS04030) or oppC [HSM_RS03560] or HSM_RS04035 or (HSM_RS06540 and HSM_RS03575 and HSM_RS03570)

52. Octadecanoate transport via proton symport
   H+ [extracellular space] + ocdca [extracellular space] <-> H+ [cytosol] + ocdca [cytosol]
   Genes: HSM_RS06550 and HSM_RS01745

53. oligopeptide-transporting ATPase, EC 3.6.3.23, 3.A.1.5.-
   H2O [cytosol] + ATP [cytosol] + Ala-His [extracellular space] -> ADP [cytosol] + Phosphate [cytosol] + H+ [cytosol] + Ala-His [cytosol]
   Genes: (HSM_RS04030 and HSM_RS03280) or oppC [HSM_RS03560] or HSM_RS04035 or (HSM_RS06540 and HSM_RS03575 and HSM_RS03570)

54. Maltose permease MAL31, EC 2.A.56.-.-
   H+ [extracellular space] + L-Malate [extracellular space] <-> H+ [cytosol] + L-Malate [cytosol]
   Genes: HSM_RS00120

55. CO2 transporter via diffusion
   CO2 [extracellular space] <-> CO2 [cytosol]

56. chlorideion transport out via diffusion
   Cl- [extracellular space] -> Cl- [cytosol]

57. transport of 4-hydroxybenzyl alcohol [extraorganism-cytosol](passive)
   4-Hydroxy-benzylalcohol [cytosol] -> 4-Hydroxy-benzylalcohol [extracellular space]

58. Copper transport via ABC system
   H2O [cytosol] + ATP [cytosol] + Cu2+ [extracellular space] -> ADP [cytosol] + Phosphate [cytosol] + Cu2+ [cytosol] + H+ [cytosol]
   Genes: HSM_RS08920

59. Copper-transporting ATPase, EC 3.6.3.-, 3.6.3.4, 3.A.3.-.-
   H2O [cytosol] + ATP [cytosol] + Cu2+ [cytosol] -> ADP [cytosol] + Phosphate [cytosol] + Cu2+ [extracellular space] + H+ [cytosol]
   Genes: HSM_RS08920

60. Mg2+-importing ATPase, EC 3.6.3.2, 7.2.2.m
   H2O [cytosol] + ATP [cytosol] + Mg [extracellular space] -> ADP [cytosol] + Phosphate [cytosol] + H+ [cytosol] + Mg [cytosol]

61. magnesium transport in/out via permease (no H+), EC 1.A.35.-.-
   Mg [cytosol] <-> Mg [extracellular space]
   Genes: corA [HSM_RS09385]

Genes: HSM_RS09885, HSM_RS01530, HSM_RS00120, HSM_RS02895, HSM_RS02900, HSM_RS08920, HSM_RS04030, HSM_RS03280, oppC, HSM_RS04035, HSM_RS06540, HSM_RS03575, HSM_RS03570, HSM_RS01895, potE, ptsI, glpT, brnQ, HSM_RS04165, HSM_RS05205, HSM_RS00645, cydB, cydC, HSM_RS06190, cydD, HSM_RS06550, HSM_RS01745, HSM_RS02090, HSM_RS06375, rbsA, HSM_RS06395, HSM_RS06400, HSM_RS06405, rbsC, rbsB, HSM_RS06380, rbsD, HSM_RS08970, HSM_RS02365, HSM_RS06565, nhaA, HSM_RS06500, nhaC, corA, HSM_RS06830, HSM_RS06460, HSM_RS08145, HSM_RS01000, HSM_RS00990, HSM_RS01005, HSM_RS00995, HSM_RS01450